One subsystem of Path2Models BMID000000140320, a genome-scale metabolic model of Listeria monocytogenes serotype 1/2a (strain 08-5578): 3 reactions and 4 genes.
The model assigns no subsystems; reactions are grouped by the KEGG pathway of their KEGG reaction, so a group may be only a fragment of its pathway. Arrows are two-way because the pipeline did not curate directions.

- H(+) + H2O + 2-phenylacetamide ⇌ H(+) + NH4(+) + phenylacetate in the intracellular. 2-phenylacetamide amidohydrolase (EC 3.5.1.4), encoded by LM5578_0257 or LM5578_0928. KEGG R02540.
- H2O + acrylamide ⇌ acrylate + NH4(+) in the intracellular. R05551 (EC 3.5.1.4, 3.5.1.49), encoded by LM5578_0257 or LM5578_0928 or MetaCyc_GJ8G_930_MONOMER. KEGG R05551.
- (S)-lactate + acetyl-CoA(4-) ⇌ lactoyl-CoA(4-) + acetate in the intracellular. R05508 (EC 2.8.3.1), encoded by LM5578_2375. KEGG R05508.

Subsystem: Styrene degradation